One subsystem of Thiobacillus denitrificans ATCC 25259 (ModelSEED/ProjectNotebooks), a genome-scale metabolic model of Thiobacillus denitrificans ATCC 25259: 7 reactions and 6 genes.
The model file names no subsystems; reactions are grouped by the subsystem or pathway that their identifiers have in BiGG, VMH, KEGG or MetaCyc, so a group may be only a fragment of its pathway.

reaction | equation | compartment | EC | gene rule | PMID
rxn05144 | D-Ribulose5-phosphate + Glyceraldehyde3-phosphate + L-Glutamine -> Phosphate + L-Glutamate + 3 H2O + 2 H+ + Pyridoxal phosphate | cytosol | - | GAP | -
O-Phospho-4-hydroxy-L-threonine:2-oxoglutarate aminotransferase | 4-(Phosphonooxy)-threonine + 2-Oxoglutarate <-> 2-Oxo-3-hydroxy-4-phosphobutanoate + L-Glutamate | cytosol | 2.6.1.52 | peg_539 | -
O-Phospho-4-hydroxy-L-threonine phospho-lyase (adding water) | 4-(Phosphonooxy)-threonine + H2O -> 4-Hydroxy-L-threonine + Phosphate + H+ | cytosol | 4.2.3.1 | peg_230 | -
NAD-dependent threonine 4-phosphate dehydrogenase | NAD + 4-(Phosphonooxy)-threonine <-> NADH + 2-Amino-3-oxo-4-phosphonooxybutyrate + H+ | cytosol | 1.1.1.262 | peg_2412 | -
rxn05116 | 2-Amino-3-oxo-4-phosphonooxybutyrate + H+ -> 3-Amino-2-oxopropyl phosphate + CO2 | cytosol | - | none (spontaneous) | -
pyridoxine 5'-phosphate synthase | 3-Amino-2-oxopropyl phosphate + 1-deoxy-D-xylulose5-phosphate -> Pyridoxine phosphate + Phosphate + 2 H2O + 2 H+ | cytosol | 2.6.99.2 | peg_2238 | -
D-erythrose 4-phosphate:NAD+ oxidoreductase | NAD + D-Erythrose4-phosphate + H2O <-> 4-Phosphoerythronate + NADH + 2 H+ | cytosol | 1.2.1.72 | peg_70 | -

Subsystem: Vitamin B6 metabolism